AGORA2 Ruminococcus bromii L2 63: Alanine and aspartate metabolism
Organism: Ruminococcus bromii L2 63
7 reactions and 11 genes.

- L-alanine <-> D-alanine in the cytosol. Alanine Racemase (EC 5.1.1.1), encoded by 657321.5.1401.peg or 657321.5.1991.peg. Rhea 20252; KEGG R00401; MetaNetX MNXR95693.
- 2 D-alanine + ATP -> ADP + D-Alanyl-D-alanine + H+ + phosphate in the cytosol. D-alanine--D-alanine ligase (EC 6.3.2.4), encoded by 657321.5.peg.1552 or 657321.5.peg.630. MetaNetX MNXR614.
- N(omega)-(L-Arginino)succinate <-> L-arginine + Fumarate in the cytosol. Argininosuccinate Lyase (EC 4.3.2.1), encoded by 657321.5.1599_26.peg or 657321.5.586_25.peg. Rhea 24023; KEGG R01086; MetaNetX MNXR95948.
- L-aspartate + ATP + L-citrulline -> AMP + N(omega)-(L-Arginino)succinate + H+ + Diphosphate in the cytosol. Argininosuccinate Synthase (EC 6.3.4.5), encoded by 657321.5.1600_23.peg. Rhea 10935; KEGG R01954; MetaNetX MNXR95949.
- L-aspartate + ATP + L-glutamine + H2O -> AMP + L-asparagine + L-glutamate + H+ + Diphosphate in the cytosol. Asparagine Synthase (Glutamine-Hydrolysing) (EC 6.3.5.4), encoded by 657321.5.1454_11.peg or 657321.5.912_11.peg. Rhea 12231; KEGG R00578; MetaNetX MNXR96059.
- L-asparagine + H2O -> L-aspartate + Ammonium in the cytosol. L-Asparagine Amidohydrolase / Cyanoamino Acid Metabolism / Nitrogen Metabolism Ec:3.5.1.1 Ec:3.5.1.38, encoded by 657321.5.1286_15.peg. MetaNetX MNXR81754.
- L-aspartate -> Fumarate + Ammonium in the cytosol. L-aspartase (EC 4.3.1.1), encoded by 657321.5.peg.731. Rhea 16604; KEGG R00490; MetaNetX MNXR96099.

Genes: 657321.5.peg.1552, 657321.5.peg.630, 657321.5.1401.peg, 657321.5.1991.peg, 657321.5.1599_26.peg, 657321.5.586_25.peg, 657321.5.1600_23.peg, 657321.5.1454_11.peg, 657321.5.912_11.peg, 657321.5.peg.731, 657321.5.1286_15.peg